Aromatic Compounds Degradation, Toluene Pathway in an organism or community that the file does not name
Subsystem of tarmodel019D (hongzhonglu/AlphaGEM), a genome-scale metabolic model of an organism or community that the file does not name. It holds 6 reactions and 4 genes.
The model file names no subsystems; reactions are grouped by the subsystem or pathway that their identifiers have in BiGG, VMH, KEGG or MetaCyc, so a group may be only a fragment of its pathway.

1. 3-methylbenzyl alcohol dehydrogenase (3MBZALDH), EC 1.1.1.90
   3-methylbenzylalcohol + NAD+ => 3-methylbenzaldehyde + H+ + NADH  (cytosol)
   Genes: 2_1871
   KEGG R05347; MetaNetX MNXR94914

2. 3-tolualdehyde dehydrogenase (3MBZDH), EC 1.2.1.28
   3-methylbenzaldehyde + H2O + NAD+ => 2 H+ + m-toluate + NADH  (cytosol)
   Genes: 2_1715
   MetaNetX MNXR94915

3. 4-methylbenzyl alcohol dehydrogenase (4MBZALDH), EC 1.1.1.90
   4-methylbenzylalcohol + NAD+ => 4-methylbenzaldehyde + H+ + NADH  (cytosol)
   Genes: 2_1871
   KEGG R05282; MetaNetX MNXR95030

4. 4-tolualdehyde dehydrogenase (4MBZDH), EC 1.2.1.28
   4-methylbenzaldehyde + H2O + NAD+ => 2 H+ + NADH + 4-toluenecarboxylate  (cytosol)
   Genes: 2_1715
   MetaNetX MNXR95031

5. catechol 2,3-dioxygenase;catechol dioxygenase (CAT23DOX), EC 1.13.11.2
   CATECHOL + O2 => (2Z,4E)-2-hydroxy-6-oxohexa-2,4-dienoate + H+  (cytosol)
   Genes: 2_1060
   Rhea 17337; KEGG R00816; MetaNetX MNXR96456

6. 2-hydroxymuconate 6-semialdehyde dehydrogenase;2-hydroxymuconate-6-semialdehyde dehydrogenase;2-hydroxymuconate semialdehyde dehydrogenase (HMSD), EC 1.2.1.85
   (2Z,4E)-2-hydroxy-6-oxohexa-2,4-dienoate + H2O + NAD+ => (2Z,4E)-2-hydroxyhexa-2,4-dienedioate + 2 H+ + NADH  (cytosol)
   Genes: 3_1783 or 3_1783 or 3_1783
   Rhea 34222; KEGG R02762; MetaNetX MNXR126712